# Cyanoamino acid metabolism - Mycoplasmoides pneumoniae M129-B7
KEGG pathway mpb00460
Organism: Mycoplasmoides pneumoniae M129-B7 (Prokaryotes > Bacteria > Mycoplasmatota > Mycoplasmoides)
Projected from a reference pathway through KEGG orthologs, so not all of it need apply to this organism.
Class: Metabolism > Metabolism of other amino acids

[Reactions]
  Glycine <=> L-Serine. 5,10-Methylenetetrahydrofolate + Glycine + H2O <=> Tetrahydrofolate + L-Serine (R00945, EC 2.1.2.1). Catalysed by glycine hydroxymethyltransferase: glyA (C985_0587).
